# Methane metabolism - Escherichia coli O103:H2 12009 (EHEC)
KEGG pathway eoh00680
Organism: Escherichia coli O103:H2 12009 (EHEC) (Prokaryotes > Bacteria > Enterobacteria > Escherichia)
Projected from a reference pathway through KEGG orthologs, so not all of it need apply to this organism.
Class: Metabolism > Energy metabolism

Methane is metabolized principally by methanotrophs and methanogens in the global carbon cycle. Methanotrophs consume methane as the only source of carbon, while methanogens produce methane as a metabolic byproduct. Methylotrophs, which are microorganisms that can obtain energy for growth by oxidizing one-carbon compounds, such as methanol and methane, are situated between methanotrophs and methanogens. Methanogens can obtain energy for growth by converting a limited number of substrates to methane under anaerobic conditions. Three types of methanogenic pathways are known: CO2 to methane, methanol to methane, and acetate to methane. Methanogens use 2-mercaptoethanesulfonate (CoM; coenzyme M) as the terminal methyl carrier in methanogenesis and have four enzymes for CoM biosynthesis. Coenzyme B-Coenzyme M heterodisulfide reductase (Hdr), requiring for the final reaction steps of methanogenic pathway, is divided into two types: cytoplasmic HdrABC in most methanogens and membrane-bound HdrED in Methanosarcina species. In methanotrophs and methyltrophs methane is oxidized to form formaldehyde, which is at the diverging point for further oxidation to CO2 for energy source and assimilation for biosynthesis. There are three pathways that convert formaldehyde to C2 or C3 compounds: serine pathway, ribulose monophosphate pathway, and xylulose monophosphate pathway. The first two pathways are found in prokaryotes and the third is found in yeast. As a special case of methylotrophs, various amines can be used as carbon sources in trimethylamine metabolism.

Serine biosynthesis, glycerate-3P => serine (module M00020, complete in this genome):
1. 3-Phospho-D-glycerate => 3-Phosphonooxypyruvate. 3-Phospho-D-glycerate + NAD+ <=> 3-Phosphonooxypyruvate + NADH + H+ (R01513, EC 1.1.1.95). Catalysed by D-3-phosphoglycerate dehydrogenase / 2-oxoglutarate reductase: serA (ECO103_3488).
2. 3-Phosphonooxypyruvate => O-Phospho-L-serine. O-Phospho-L-serine + 2-Oxoglutarate <=> 3-Phosphonooxypyruvate + L-Glutamate (R04173, EC 2.6.1.52). Catalysed by phosphoserine aminotransferase: serC (ECO103_0950).
3. O-Phospho-L-serine => L-Serine. O-Phospho-L-serine + H2O <=> L-Serine + Orthophosphate (R00582, EC 3.1.3.3). Catalysed by phosphoserine phosphatase: serB (ECO103_5249).

Formaldehyde assimilation, xylulose monophosphate pathway (module M00344, partly present):
1. Formaldehyde => Glycerone. Reaction R01440. No gene is listed for this step.
2. Glycerone => Glycerone phosphate. Reaction R01011. No gene is listed for this step.
3. Glycerone phosphate <=> D-Fructose 1,6-bisphosphate. D-Fructose 1,6-bisphosphate <=> Glycerone phosphate + D-Glyceraldehyde 3-phosphate (R01068, EC 4.1.2.13). Catalysed by fructose-bisphosphate aldolase, class II: fbaA (ECO103_3500); fructose-bisphosphate aldolase, class I: fbaB (ECO103_2573).
4. D-Fructose 1,6-bisphosphate => D-Fructose 6-phosphate. D-Fructose 1,6-bisphosphate + H2O <=> D-Fructose 6-phosphate + Orthophosphate (R00762, EC 3.1.3.11). Catalysed by fructose-1,6-bisphosphatase II: glpX (ECO103_4603), yggF (ECO103_3510); fructose-1,6-bisphosphatase I: fbp (ECO103_5028).

Further reactions:
Glycine => L-Serine. 5,10-Methylenetetrahydrofolate + Glycine + H2O <=> Tetrahydrofolate + L-Serine (R00945, EC 2.1.2.1). Catalysed by glycine hydroxymethyltransferase: glyA (ECO103_3072).
2-Phospho-D-glycerate <=> Phosphoenolpyruvate. 2-Phospho-D-glycerate <=> Phosphoenolpyruvate + H2O (R00658, EC 4.2.1.11). Catalysed by enolase 1/2/3: eno (ECO103_3322).
Phosphoenolpyruvate => Oxaloacetate. Orthophosphate + Oxaloacetate <=> H2O + Phosphoenolpyruvate + CO2 (R00345, EC 4.1.1.31). Catalysed by phosphoenolpyruvate carboxylase: ppc (ECO103_4712).
Oxaloacetate => (S)-Malate. (S)-Malate + NAD+ <=> Oxaloacetate + NADH + H+ (R00342, EC 1.1.1.37). Catalysed by malate dehydrogenase: mdh (ECO103_3977).
Acetate <=> Acetyl phosphate. ATP + Acetate <=> ADP + Acetyl phosphate (R00315, EC 2.7.2.1). Catalysed by acetate kinase: ackA (ECO103_2760).
Acetyl phosphate <=> Acetyl-CoA. Acetyl-CoA + Orthophosphate <=> CoA + Acetyl phosphate (R00230, EC 2.3.1.8). Catalysed by phosphate acetyltransferase: pta (ECO103_2761).
Acetate <=> Acetyl-CoA. ATP + Acetate + CoA <=> AMP + Diphosphate + Acetyl-CoA (R00235, EC 6.2.1.1). Catalysed by acetyl-CoA synthetase: acs (ECO103_4820).
(2R)-3-Sulfolactate => 3-Sulfopyruvate. (2R)-3-Sulfolactate + NAD+ <=> 3-Sulfopyruvate + NADH + H+ (R07136, EC 1.1.1.37). Catalysed by malate dehydrogenase: mdh.
D-Fructose 6-phosphate => D-Fructose 1,6-bisphosphate. ATP + D-Fructose 6-phosphate <=> ADP + D-Fructose 1,6-bisphosphate (R00756, EC 2.7.1.11). Catalysed by 6-phosphofructokinase 1: pfkA (ECO103_4612); 6-phosphofructokinase 2: pfkB (ECO103_1915).
L-Serine => 5,10-Methylenetetrahydromethanopterin. L-Serine + 5,6,7,8-Tetrahydromethanopterin <=> 5,10-Methylenetetrahydromethanopterin + Glycine + H2O (R09099, EC 2.1.2.1). Catalysed by glycine hydroxymethyltransferase: glyA.
2-Phospho-D-glycerate <=> 3-Phospho-D-glycerate (R01518, EC 5.4.2.11, 5.4.2.12). Catalysed by 2,3-bisphosphoglycerate-dependent phosphoglycerate mutase: gpmA (ECO103_0743); 2,3-bisphosphoglycerate-independent phosphoglycerate mutase: gpmI (ECO103_4567); 2,3-bisphosphoglycerate-dependent phosphoglycerate mutase: ytjC (ECO103_5256).
Formate => CO2. Formate + NAD+ <=> H+ + CO2 + NADH (R00519, EC 1.17.1.9). Catalysed by formate dehydrogenase major subunit: fdoG (ECO103_4633); formate dehydrogenase iron-sulfur subunit: fdoH (ECO103_4634); formate dehydrogenase subunit gamma: fdoI (ECO103_4635).
CO2 => Formate. CO2 + Hydrogen <=> Formate (R12754, EC 1.17.98.5). Catalysed by formate dehydrogenase (hydrogenase) / hydrogen-dependent carbon dioxide reductase: fdhF (ECO103_4830).
Pyruvate => Phosphoenolpyruvate. ATP + Pyruvate + H2O <=> AMP + Phosphoenolpyruvate + Orthophosphate (R00199, EC 2.7.9.2). Catalysed by pyruvate, water dikinase: pps (ECO103_1846).
S-(Hydroxymethyl)glutathione => S-Formylglutathione. S-(Hydroxymethyl)glutathione + NAD+ <=> S-Formylglutathione + NADH + H+ (R06983, EC 1.1.1.284). Catalysed by S-(hydroxymethyl)glutathione dehydrogenase / alcohol dehydrogenase: frmA (ECO103_0338).
S-Formylglutathione => Formate. S-Formylglutathione + H2O <=> Formate + Glutathione (R00527, EC 3.1.2.12). Catalysed by S-formylglutathione hydrolase: yeiG (ECO103_2629), frmB (ECO103_0337).
Trimethylamine N-oxide => Trimethylamine. Trimethylamine + 2 Ferricytochrome c + H2O <=> Trimethylamine N-oxide + 2 Ferrocytochrome c + 2 H+ (R02560, EC 1.7.2.3). Catalysed by trimethylamine-N-oxide reductase (cytochrome c): torA (ECO103_1042); trimethylamine-N-oxide reductase (cytochrome c): torZ (ECO103_2134).

Other genes on the map:
torC (ECO103_1041): trimethylamine N-oxide reductase I, cytochrome c-type subunit [K03532]
torD (ECO103_1043): chaperone [K03533]
torY (ECO103_2135): TMAO reductase III (TorYZ), cytochrome c-type subunit TorY [K07821]

Compounds on the reference map, across all species:
CO2; Pyruvate; Acetyl-CoA; Acetate; Oxaloacetate; Glycine; Glyoxylate; Formate; L-Serine; Formaldehyde; Phosphoenolpyruvate; L-Tyrosine; D-Fructose 6-phosphate; Tetrahydrofolate; Glycerone phosphate; D-Glyceraldehyde 3-phosphate; Methanol; 5,10-Methylenetetrahydrofolate; (S)-Malate; Hydroxypyruvate; Glycerone; 3-Phospho-D-glycerate; D-Ribulose 5-phosphate; Methylamine; Acetyl phosphate; D-Xylulose 5-phosphate; CO; D-Glycerate; 2-Oxoadipate; D-Fructose 1,6-bisphosphate; Tyramine; Dimethylamine; Trimethylamine; Sulfoacetaldehyde; 2-Phospho-D-glycerate; Methanofuran; Coenzyme F420; Formylmethanofuran; O-Phospho-L-serine; S-Formylglutathione; N-Methyl-L-glutamate; Reduced coenzyme F420; Trimethylamine N-oxide; 5,6,7,8-Tetrahydromethanopterin; 5-Formyl-5,6,7,8-tetrahydromethanopterin; Methane; 3-Phosphonooxypyruvate; Coenzyme M; 2-(Methylthio)ethanesulfonate; 5,10-Methenyltetrahydromethanopterin; L-Malyl-CoA; 5,10-Methylenetetrahydromethanopterin; 5-Methyl-5,6,7,8-tetrahydromethanopterin; Coenzyme B; 5-Amino-6-(1-D-ribitylamino)uracil; Coenzyme M 7-mercaptoheptanoylthreonine-phosphate heterodisulfide; 3-Sulfopyruvate; D-arabino-Hex-3-ulose 6-phosphate; (2R)-O-Phospho-3-sulfolactate; (2R)-3-Sulfolactate; S-(Hydroxymethyl)glutathione; (R)-(Homo)2-citrate; 2-Oxopimelate; 2-Oxosuberate; 7-Oxoheptanoic acid; 7-Mercaptoheptanoic acid; 7-Mercaptoheptanoylthreonine; (-)-threo-Iso(homo)2-citrate; (R)-(Homo)3-citrate; (-)-threo-Iso(homo)3-citrate; 5-Methyl-H4SPT; Tetrahydrosarcinapterin; Coenzyme F420-3; Coenzyme F420-1; Coenzyme F420-0; 7,8-Didemethyl-8-hydroxy-5-deazariboflavin; (2S)-Lactyl-2-diphospho-5'-guanosine; (2S)-2-Phospholactate; cis-(Homo)2-aconitate; cis-(Homo)3-aconitate; gamma-Glutamyltyramine; (5-Formylfuran-3-yl)methyl phosphate; [5-(Aminomethyl)furan-3-yl]methyl phosphate; [5-(Aminomethyl)furan-3-yl]methyl diphosphate; (4-{4-[2-(gamma-L-Glutamylamino)ethyl]phenoxymethyl}furan-2-yl)methanamine; 5-Amino-5-(4-hydroxybenzyl)-6-(D-ribitylimino)-5,6-dihydrouracil; Dehydro coenzyme F420-0; Enolpyruvoyl-2-diphospho-5'-guanosine

Modules complete in this genome:
Serine biosynthesis, glycerate-3P => serine (M00020)

Related pathways:
Glycolysis / Gluconeogenesis; Pentose phosphate pathway; Glycine, serine and threonine metabolism; Lysine biosynthesis; Glyoxylate and dicarboxylate metabolism; Other carbon fixation pathways; Riboflavin metabolism; Folate biosynthesis; Nitrogen metabolism; Sulfur metabolism
